EMBL GEMs Staphylococcus sciuri FDAARGOS 285: Starch and sucrose metabolism
Organism: Staphylococcus sciuri FDAARGOS 285
3 reactions and 3 genes.
The model file names no subsystems; reactions are grouped by the subsystem or pathway that their identifiers have in BiGG, VMH, KEGG or MetaCyc, so a group may be only a fragment of its pathway.

1. Beta-fructofuranosidase
   H2O + Alpha,alpha'-Trehalose 6-phosphate => D-Fructose + D-Glucose 6-phosphate  (cytosol)
   Genes: WP_058591780.1

2. Maltose 6  phosphate glucosidase, EC 3.2.1.122
   H2O + Maltose 6'-phosphate => D-Glucose 6-phosphate + D-Glucose  (cytosol)
   Genes: WP_058591780.1

3. Alpha glucosidase, EC 3.2.1.20
   H2O + Maltose => 2 D-Glucose  (cytosol)
   Genes: WP_088592214.1 or WP_088592454.1

Genes: WP_058591780.1, WP_088592214.1, WP_088592454.1